One subsystem of AGORA2 Leuconostoc mesenteroides subsp mesenteroides J18, a genome-scale metabolic model of Leuconostoc mesenteroides subsp mesenteroides J18, version 2.01: 91 reactions and 6 genes.
Reactions are grouped by the subsystem they have in other AGORA2 strains.

1. 2-methylpropionyl-ACPmalonyl-[acyl-carrier-protein] C-acyltransferase (decarboxylating), EC 2.3.1.41
   2-methylpropionyl-ACP,isobutyryl-ACP + proton + Malonyl-[acyl-carrier protein] => 4-methyl-3-oxo-pentanoyl-ACP + acyl carrier protein + Carbon dioxide  (cytoplasm)
   Genes: (MI1_RS01530 or MI1_RS01460) and MI1_RS01485
   MetaNetX MNXR47568

2. 4-methyl-3-oxo-pentanoyl-ACPNADP+ oxidoreductase, EC 1.1.1.100
   4-methyl-3-oxo-pentanoyl-ACP + proton + Nicotinamide adenine dinucleotide phosphate - reduced <=> 4-methyl-3-hydroxy-pentanoyl-ACP + Nicotinamide adenine dinucleotide phosphate  (cytoplasm)
   Genes: MI1_RS01480 or MI1_RS04575
   MetaNetX MNXR27684

3. 3-methylbutanoyl-ACPmalonyl-[acyl-carrier-protein] C-acyltransferase (decarboxylating), EC 2.3.1.41
   3-methylbutanoyl-ACP,isovaleryl-ACP + proton + Malonyl-[acyl-carrier protein] => 5-methyl-3-oxo-hexanoyl-ACP + acyl carrier protein + Carbon dioxide  (cytoplasm)
   Genes: (MI1_RS01460 or MI1_RS01530) and MI1_RS01485
   MetaNetX MNXR47561

4. 5-methyl-3-oxo-hexanoyl-ACPNADP+ oxidoreductase, EC 1.1.1.100
   5-methyl-3-oxo-hexanoyl-ACP + proton + Nicotinamide adenine dinucleotide phosphate - reduced <=> 5-methyl-3-hydroxy-hexanoyl-ACP + Nicotinamide adenine dinucleotide phosphate  (cytoplasm)
   Genes: MI1_RS04575 or MI1_RS01480
   MetaNetX MNXR27659

5. 5-methyl-3-hydroxy-hexanoyl-ACP hydro-lyase, EC 4.2.1.59
   5-methyl-3-hydroxy-hexanoyl-ACP => 5-methyl-trans-hex-2-enoyl-ACP + Water  (cytoplasm)
   MetaNetX MNXR27660

6. 5mthex2eACP[c][e]:nad[c]P+ oxidoreductase (A-specific), EC 1.3.1.10
   5-methyl-trans-hex-2-enoyl-ACP + proton + Nicotinamide adenine dinucleotide phosphate - reduced => 5-methyl-hexanoyl-ACP + Nicotinamide adenine dinucleotide phosphate  (cytoplasm)
   Genes: MI1_RS04180
   MetaNetX MNXR27661

7. 5-methyl-hexanoyl-ACPmalonyl-[acyl-carrier-protein] C-acyltransferase (decarboxylating), EC 2.3.1.41
   5-methyl-hexanoyl-ACP + proton + Malonyl-[acyl-carrier protein] => 7-methyl-3-oxo-octanoyl-ACP + acyl carrier protein + Carbon dioxide  (cytoplasm)
   Genes: MI1_RS01485 and (MI1_RS01530 or MI1_RS01460)
   MetaNetX MNXR47562

8. 7-methyl-3-oxo-octanoyl-ACPNADP+ oxidoreductase, EC 1.1.1.100
   7-methyl-3-oxo-octanoyl-ACP + proton + Nicotinamide adenine dinucleotide phosphate - reduced <=> 7-methyl-3-hydroxy-octanoyl-ACP + Nicotinamide adenine dinucleotide phosphate  (cytoplasm)
   Genes: MI1_RS04575 or MI1_RS01480
   MetaNetX MNXR27663

9. 7-methyl-3-hydroxy-octanoyl-ACP hydro-lyase, EC 4.2.1.59
   7-methyl-3-hydroxy-octanoyl-ACP => 7-methyl-trans-oct-2-enoyl-ACP + Water  (cytoplasm)
   MetaNetX MNXR27664

10. 7mtoct2eACP[c][e]:nad[c]P+ oxidoreductase (A-specific), EC 1.3.1.10
   7-methyl-trans-oct-2-enoyl-ACP + proton + Nicotinamide adenine dinucleotide phosphate - reduced => 7-methyl-octanoyl-ACP + Nicotinamide adenine dinucleotide phosphate  (cytoplasm)
   Genes: MI1_RS04180
   MetaNetX MNXR27665

11. 7-methyl-octanoyl-ACPmalonyl-[acyl-carrier-protein] C-acyltransferase (decarboxylating), EC 2.3.1.41
   7-methyl-octanoyl-ACP + proton + Malonyl-[acyl-carrier protein] => 9-methyl-3-oxo-decanoyl-ACP + acyl carrier protein + Carbon dioxide  (cytoplasm)
   Genes: MI1_RS01485 and (MI1_RS01460 or MI1_RS01530)
   MetaNetX MNXR47563

12. 9-methyl-3-oxo-decanoyl-ACPNADP+ oxidoreductase, EC 1.1.1.100
   9-methyl-3-oxo-decanoyl-ACP + proton + Nicotinamide adenine dinucleotide phosphate - reduced <=> 9-methyl-3-hydroxy-decanoyl-ACP + Nicotinamide adenine dinucleotide phosphate  (cytoplasm)
   Genes: MI1_RS01480 or MI1_RS04575
   MetaNetX MNXR27667

13. 9-methyl-3-hydroxy-decanoyl-ACP hydro-lyase, EC 4.2.1.59
   9-methyl-3-hydroxy-decanoyl-ACP => 9-methyl-trans-dec-2-enoyl-ACP + Water  (cytoplasm)
   MetaNetX MNXR27668

14. 9mtdec2eACP[c][e]:nad[c]P+ oxidoreductase (A-specific, EC 1.3.1.10
   9-methyl-trans-dec-2-enoyl-ACP + proton + Nicotinamide adenine dinucleotide phosphate - reduced => 9-methyl-decanoyl-ACP + Nicotinamide adenine dinucleotide phosphate  (cytoplasm)
   Genes: MI1_RS04180
   MetaNetX MNXR27669

15. 9-methyl-decanoyl-ACPmalonyl-[acyl-carrier-protein] C-acyltransferase (decarboxylating), EC 2.3.1.41
   9-methyl-decanoyl-ACP + proton + Malonyl-[acyl-carrier protein] => 11-methyl-3-oxo-dodecanoyl-ACP + acyl carrier protein + Carbon dioxide  (cytoplasm)
   Genes: (MI1_RS01530 or MI1_RS01460) and MI1_RS01485
   MetaNetX MNXR47564

16. 11-methyl-3-oxo-dodecanoyl-ACPNADP+ oxidoreductase, EC 1.1.1.100
   11-methyl-3-oxo-dodecanoyl-ACP + proton + Nicotinamide adenine dinucleotide phosphate - reduced <=> 11-methyl-3-hydroxy-dodecanoyl-ACP + Nicotinamide adenine dinucleotide phosphate  (cytoplasm)
   Genes: MI1_RS01480 or MI1_RS04575
   MetaNetX MNXR27671

17. 11-methyl-3-hydroxy-dodecanoyl-ACP hydro-lyase, EC 4.2.1.59
   11-methyl-3-hydroxy-dodecanoyl-ACP => 11-methyl-trans-dodec-2-enoyl-ACP + Water  (cytoplasm)
   MetaNetX MNXR27672

18. 11mtddec2eACP[c][e]:nad[c]P+ oxidoreductase (A-specific), EC 1.3.1.10
   11-methyl-trans-dodec-2-enoyl-ACP + proton + Nicotinamide adenine dinucleotide phosphate - reduced => 11-methyl-dodecanoyl-ACP + Nicotinamide adenine dinucleotide phosphate  (cytoplasm)
   Genes: MI1_RS04180
   MetaNetX MNXR27673

19. 11-methyl-dodecanoyl-ACPmalonyl-[acyl-carrier-protein] C-acyltransferase (decarboxylating), EC 2.3.1.41
   11-methyl-dodecanoyl-ACP + proton + Malonyl-[acyl-carrier protein] => 13-methyl-3-oxo-tetra-decanoyl-ACP + acyl carrier protein + Carbon dioxide  (cytoplasm)
   Genes: MI1_RS01485 and (MI1_RS01530 or MI1_RS01460)
   MetaNetX MNXR47565

20. 13-methyl-3-oxo-tetra-decanoyl-ACPNADP+ oxidoreductase, EC 1.1.1.100
   13-methyl-3-oxo-tetra-decanoyl-ACP + proton + Nicotinamide adenine dinucleotide phosphate - reduced <=> 13-methyl-3-hydroxy-tetra-decanoyl-ACP + Nicotinamide adenine dinucleotide phosphate  (cytoplasm)
   Genes: MI1_RS01480 or MI1_RS04575
   MetaNetX MNXR27675

21. 13-methyl-3-hydroxy-tetra-decanoyl-ACP hydro-lyase, EC 4.2.1.59
   13-methyl-3-hydroxy-tetra-decanoyl-ACP => 13-methyl-trans-tetra-dec-2-enoyl-ACP + Water  (cytoplasm)
   MetaNetX MNXR27676

22. 13mtmrs2eACP[c][e]:nad[c]P+ oxidoreductase (A-specific), EC 1.3.1.10
   13-methyl-trans-tetra-dec-2-enoyl-ACP + proton + Nicotinamide adenine dinucleotide phosphate - reduced => 13-methyl-tetra-decanoyl-ACP + Nicotinamide adenine dinucleotide phosphate  (cytoplasm)
   Genes: MI1_RS04180
   MetaNetX MNXR27677

23. 13-methyl-tetra-decanoyl-ACPmalonyl-[acyl-carrier-protein] C-acyltransferase (decarboxylating), EC 2.3.1.41
   13-methyl-tetra-decanoyl-ACP + proton + Malonyl-[acyl-carrier protein] => 15-methyl-3-oxo-hexa-decanoyl-ACP + acyl carrier protein + Carbon dioxide  (cytoplasm)
   Genes: (MI1_RS01460 or MI1_RS01530) and MI1_RS01485
   MetaNetX MNXR47566

24. 15-methyl-3-oxo-hexa-decanoyl-ACPNADP+ oxidoreductase, EC 1.1.1.100
   15-methyl-3-oxo-hexa-decanoyl-ACP + proton + Nicotinamide adenine dinucleotide phosphate - reduced <=> 15-methyl-3-hydroxy-hexa-decanoyl-ACP + Nicotinamide adenine dinucleotide phosphate  (cytoplasm)
   Genes: MI1_RS01480 or MI1_RS04575
   MetaNetX MNXR27679

25. 15-methyl-3-hydroxy-hexa-decanoyl-ACP hydro-lyase, EC 4.2.1.59
   15-methyl-3-hydroxy-hexa-decanoyl-ACP => 15-methyl-trans-hexa-dec-2-enoyl-ACP + Water  (cytoplasm)
   MetaNetX MNXR27680

26. 15mtpalm2eACP[c][e]:nad[c]P+ oxidoreductase (A-specific), EC 1.3.1.10
   15-methyl-trans-hexa-dec-2-enoyl-ACP + proton + Nicotinamide adenine dinucleotide phosphate - reduced => 15-methyl-hexa-decanoyl-ACP + Nicotinamide adenine dinucleotide phosphate  (cytoplasm)
   Genes: MI1_RS04180
   MetaNetX MNXR27681

27. 4-methyl-3-oxo-hexanoyl-ACPmalonyl-[acyl-carrier-protein] C-acyltransferase (decarboxylating), EC 2.3.1.41
   2-methylbutanoyl-ACP,2-methylbutyryl-ACP + proton + Malonyl-[acyl-carrier protein] => 4-methyl-3-oxo-hexanoyl-ACP + acyl carrier protein + Carbon dioxide  (cytoplasm)
   Genes: MI1_RS01485 and (MI1_RS01460 or MI1_RS01530)
   MetaNetX MNXR47554

28. 4-methyl-3-oxo-hexanoyl-ACPNADP+ oxidoreductase, EC 1.1.1.100
   4-methyl-3-oxo-hexanoyl-ACP + proton + Nicotinamide adenine dinucleotide phosphate - reduced <=> 4-methyl-3-hydroxy-hexanoyl-ACP + Nicotinamide adenine dinucleotide phosphate  (cytoplasm)
   Genes: MI1_RS04575 or MI1_RS01480
   MetaNetX MNXR27634

29. 4-methyl-3-hydroxy-hexanoyl-ACP hydro-lyase, EC 4.2.1.59
   4-methyl-3-hydroxy-hexanoyl-ACP => 4-methyl-trans-hex-2-enoyl-ACP + Water  (cytoplasm)
   MetaNetX MNXR27635

30. 4mthex2eACP[c][e]:nad[c]P+ oxidoreductase (A-specific), EC 1.3.1.10
   4-methyl-trans-hex-2-enoyl-ACP + proton + Nicotinamide adenine dinucleotide phosphate - reduced => 4-methyl-hexanoyl-ACP + Nicotinamide adenine dinucleotide phosphate  (cytoplasm)
   Genes: MI1_RS04180
   MetaNetX MNXR27636

31. 4-methyl-hexanoyl-ACPmalonyl-[acyl-carrier-protein] C-acyltransferase (decarboxylating), EC 2.3.1.41
   4-methyl-hexanoyl-ACP + proton + Malonyl-[acyl-carrier protein] => 6-methyl-3-oxo-octanoyl-ACP + acyl carrier protein + Carbon dioxide  (cytoplasm)
   Genes: (MI1_RS01530 or MI1_RS01460) and MI1_RS01485
   MetaNetX MNXR47555

32. 6-methyl-3-oxo-octanoyl-ACPNADP+ oxidoreductase, EC 1.1.1.100
   6-methyl-3-oxo-octanoyl-ACP + proton + Nicotinamide adenine dinucleotide phosphate - reduced <=> 6-methyl-3-hydroxy-octanoyl-ACP + Nicotinamide adenine dinucleotide phosphate  (cytoplasm)
   Genes: MI1_RS04575 or MI1_RS01480
   MetaNetX MNXR27638

33. 6-methyl-3-hydroxy-octanoyl-ACP hydro-lyase, EC 4.2.1.59
   6-methyl-3-hydroxy-octanoyl-ACP => 6-methyl-trans-oct-2-enoyl-ACP + Water  (cytoplasm)
   MetaNetX MNXR27639

34. 6mtoct2eACP[c][e]:nad[c]P+ oxidoreductase (A-specific), EC 1.3.1.10
   6-methyl-trans-oct-2-enoyl-ACP + proton + Nicotinamide adenine dinucleotide phosphate - reduced => 6-methyl-octanoyl-ACP + Nicotinamide adenine dinucleotide phosphate  (cytoplasm)
   Genes: MI1_RS04180
   MetaNetX MNXR27640

35. 6-methyl-octanoyl-ACPmalonyl-[acyl-carrier-protein] C-acyltransferase (decarboxylating), EC 2.3.1.41
   6-methyl-octanoyl-ACP + proton + Malonyl-[acyl-carrier protein] => 8-methyl-3-oxo-decanoyl-ACP + acyl carrier protein + Carbon dioxide  (cytoplasm)
   Genes: MI1_RS01485 and (MI1_RS01530 or MI1_RS01460)
   MetaNetX MNXR47556

36. 8-methyl-3-oxo-decanoyl-ACPNADP+ oxidoreductase, EC 1.1.1.100
   8-methyl-3-oxo-decanoyl-ACP + proton + Nicotinamide adenine dinucleotide phosphate - reduced <=> 8-methyl-3-hydroxy-decanoyl-ACP + Nicotinamide adenine dinucleotide phosphate  (cytoplasm)
   Genes: MI1_RS04575 or MI1_RS01480
   MetaNetX MNXR27642

37. 8-methyl-3-hydroxy-decanoyl-ACP hydro-lyase, EC 4.2.1.59
   8-methyl-3-hydroxy-decanoyl-ACP => 8-methyl-trans-dec-2-enoyl-ACP + Water  (cytoplasm)
   MetaNetX MNXR27643

38. 8mtdec2eACP[c][e]:nad[c]P+ oxidoreductase (A-specific), EC 1.3.1.10
   8-methyl-trans-dec-2-enoyl-ACP + proton + Nicotinamide adenine dinucleotide phosphate - reduced => 8-methyl-decanoyl-ACP + Nicotinamide adenine dinucleotide phosphate  (cytoplasm)
   Genes: MI1_RS04180
   MetaNetX MNXR27644

39. 8-methyl-decanoyl-ACPmalonyl-[acyl-carrier-protein] C-acyltransferase (decarboxylating), EC 2.3.1.41
   8-methyl-decanoyl-ACP + proton + Malonyl-[acyl-carrier protein] => 10-methyl-3-oxo-dodecanoyl-ACP + acyl carrier protein + Carbon dioxide  (cytoplasm)
   Genes: (MI1_RS01460 or MI1_RS01530) and MI1_RS01485
   MetaNetX MNXR47557

40. 10-methyl-3-oxo-dodecanoyl-ACPNADP+ oxidoreductase, EC 1.1.1.100
   10-methyl-3-oxo-dodecanoyl-ACP + proton + Nicotinamide adenine dinucleotide phosphate - reduced <=> 10-methyl-3-hydroxy-dodecanoyl-ACP + Nicotinamide adenine dinucleotide phosphate  (cytoplasm)
   Genes: MI1_RS04575 or MI1_RS01480
   MetaNetX MNXR27646

41. 10-methyl-3-hydroxy-dodecanoyl-ACP hydro-lyase, EC 4.2.1.59
   10-methyl-3-hydroxy-dodecanoyl-ACP => 10-methyl-trans-dodec-2-enoyl-ACP + Water  (cytoplasm)
   MetaNetX MNXR27647

42. 10mtddec2eACP[c][e]:nad[c]P+ oxidoreductase (A-specific), EC 1.3.1.10
   10-methyl-trans-dodec-2-enoyl-ACP + proton + Nicotinamide adenine dinucleotide phosphate - reduced => 10-methyl-dodecanoyl-ACP + Nicotinamide adenine dinucleotide phosphate  (cytoplasm)
   Genes: MI1_RS04180
   MetaNetX MNXR27648

43. 10-methyl-dodecanoyl-ACPmalonyl-[acyl-carrier-protein] C-acyltransferase (decarboxylating), EC 2.3.1.41
   10-methyl-dodecanoyl-ACP + proton + Malonyl-[acyl-carrier protein] => 12-methyl-3-oxo-tetra-decanoyl-ACP + acyl carrier protein + Carbon dioxide  (cytoplasm)
   Genes: (MI1_RS01460 or MI1_RS01530) and MI1_RS01485
   MetaNetX MNXR47558

44. 12-methyl-3-oxo-tetra-decanoyl-ACPNADP+ oxidoreductase, EC 1.1.1.100
   12-methyl-3-oxo-tetra-decanoyl-ACP + proton + Nicotinamide adenine dinucleotide phosphate - reduced <=> 12-methyl-3-hydroxy-tetra-decanoyl-ACP + Nicotinamide adenine dinucleotide phosphate  (cytoplasm)
   Genes: MI1_RS01480 or MI1_RS04575
   MetaNetX MNXR27650

45. 12-methyl-3-hydroxy-tetra-decanoyl-ACP hydro-lyase, EC 4.2.1.59
   12-methyl-3-hydroxy-tetra-decanoyl-ACP => 12-methyl-trans-tetra-dec-2-enoyl-ACP + Water  (cytoplasm)
   MetaNetX MNXR27651

46. 12mtmrs2eACP[c][e]:nad[c]P+ oxidoreductase (A-specific), EC 1.3.1.10
   12-methyl-trans-tetra-dec-2-enoyl-ACP + proton + Nicotinamide adenine dinucleotide phosphate - reduced => 12-methyl-tetra-decanoyl-ACP + Nicotinamide adenine dinucleotide phosphate  (cytoplasm)
   Genes: MI1_RS04180
   MetaNetX MNXR27652

47. 12-methyl-tetra-decanoyl-ACPmalonyl-[acyl-carrier-protein] C-acyltransferase (decarboxylating), EC 2.3.1.41
   12-methyl-tetra-decanoyl-ACP + proton + Malonyl-[acyl-carrier protein] => 14-methyl-3-oxo-hexa-decanoyl-ACP + acyl carrier protein + Carbon dioxide  (cytoplasm)
   Genes: MI1_RS01485 and (MI1_RS01530 or MI1_RS01460)
   MetaNetX MNXR47559

48. 14-methyl-3-oxo-hexa-decanoyl-ACPNADP+ oxidoreductase, EC 1.1.1.100
   14-methyl-3-oxo-hexa-decanoyl-ACP + proton + Nicotinamide adenine dinucleotide phosphate - reduced <=> 14-methyl-3-hydroxy-hexa-decanoyl-ACP + Nicotinamide adenine dinucleotide phosphate  (cytoplasm)
   Genes: MI1_RS04575 or MI1_RS01480
   MetaNetX MNXR27654

49. 14-methyl-3-hydroxy-hexa-decanoyl-ACP hydro-lyase, EC 4.2.1.59
   14-methyl-3-hydroxy-hexa-decanoyl-ACP => 14-methyl-trans-hexa-dec-2-enoyl-ACP + Water  (cytoplasm)
   MetaNetX MNXR27655

50. 14mtpalm2eACP[c][e]:nad[c]P+ oxidoreductase (A-specific), EC 1.3.1.10
   14-methyl-trans-hexa-dec-2-enoyl-ACP + proton + Nicotinamide adenine dinucleotide phosphate - reduced => 14-methyl-hexa-decanoyl-ACP + Nicotinamide adenine dinucleotide phosphate  (cytoplasm)
   Genes: MI1_RS04180
   MetaNetX MNXR27656

51. enoyl-[acyl-carrier-protein] reductase (NADPH) (n-C10:0), EC 1.3.1.10
   proton + Nicotinamide adenine dinucleotide phosphate - reduced + trans-Dec-2-enoyl-[acyl-carrier protein] => Decanoyl-ACP (n-C10:0ACP) + Nicotinamide adenine dinucleotide phosphate  (cytoplasm)
   Genes: MI1_RS04180
   MetaNetX MNXR68769

52. 3-oxoacyl-[acyl-carrier-protein] synthase (n-C12:0), EC 2.3.1.41
   Decanoyl-ACP (n-C10:0ACP) + proton + Malonyl-[acyl-carrier protein] => 3-Oxododecanoyl-[acyl-carrier protein] + acyl carrier protein + Carbon dioxide  (cytoplasm)
   Genes: (MI1_RS01460 or MI1_RS01530) and MI1_RS01485
   MetaNetX MNXR81381

53. 3-oxoacyl-[acyl-carrier-protein] reductase (n-C12:0), EC 1.1.1.100
   3-Oxododecanoyl-[acyl-carrier protein] + proton + Nicotinamide adenine dinucleotide phosphate - reduced <=> (R)-3-Hydroxydodecanoyl-[acyl-carrier protein] + Nicotinamide adenine dinucleotide phosphate  (cytoplasm)
   Genes: MI1_RS01480 or MI1_RS04575
   MetaNetX MNXR68184

54. 10mtundec2eACP[c][e]:nad[c]P+ oxidoreductase (A-specific), EC 1.3.1.10
   10-methyl-trans-undec-2-enoyl-ACP + proton + Nicotinamide adenine dinucleotide phosphate - reduced => 10-methyl-undecanoyl-ACP + Nicotinamide adenine dinucleotide phosphate  (cytoplasm)
   Genes: MI1_RS04180
   MetaNetX MNXR27698

55. 10-methyl-undecanoyl-ACPmalonyl-[acyl-carrier-protein] C-acyltransferase (decarboxylating), EC 2.3.1.41
   10-methyl-undecanoyl-ACP + proton + Malonyl-[acyl-carrier protein] => 12-methyl-3-oxo-tridecanoyl-ACP + acyl carrier protein + Carbon dioxide  (cytoplasm)
   Genes: (MI1_RS01530 or MI1_RS01460) and MI1_RS01485
   MetaNetX MNXR47572

56. 12-methyl-3-oxo-tridecanoyl-ACPNADP+ oxidoreductase, EC 1.1.1.100
   12-methyl-3-oxo-tridecanoyl-ACP + proton + Nicotinamide adenine dinucleotide phosphate - reduced <=> 12-methyl-3-hydroxy-tridecanoyl-ACP + Nicotinamide adenine dinucleotide phosphate  (cytoplasm)
   Genes: MI1_RS04575 or MI1_RS01480
   MetaNetX MNXR27700

57. enoyl-[acyl-carrier-protein] reductase (NADPH) (n-C12:0), EC 1.3.1.10
   proton + Nicotinamide adenine dinucleotide phosphate - reduced + trans-Dodec-2-enoyl-[acyl-carrier protein] => Dodecanoyl-ACP (n-C12:0ACP) + Nicotinamide adenine dinucleotide phosphate  (cytoplasm)
   Genes: MI1_RS04180
   MetaNetX MNXR68771

58. 3-oxoacyl-[acyl-carrier-protein] synthase (n-C14:0), EC 2.3.1.41
   Dodecanoyl-ACP (n-C12:0ACP) + proton + Malonyl-[acyl-carrier protein] => 3-Oxotetradecanoyl-[acyl-carrier protein] + acyl carrier protein + Carbon dioxide  (cytoplasm)
   Genes: MI1_RS01485 and (MI1_RS01460 or MI1_RS01530)
   MetaNetX MNXR81382

59. 3-oxoacyl-[acyl-carrier-protein] reductase (n-C14:0), EC 1.1.1.100
   3-Oxotetradecanoyl-[acyl-carrier protein] + proton + Nicotinamide adenine dinucleotide phosphate - reduced <=> (R)-3-Hydroxytetradecanoyl-[acyl-carrier protein] + Nicotinamide adenine dinucleotide phosphate  (cytoplasm)
   Genes: MI1_RS01480 or MI1_RS04575
   MetaNetX MNXR68185

60. 12mttritec2eACP[c][e]:nad[c]P+ oxidoreductase (A-specific), EC 1.3.1.10
   12-methyl-trans-tridec-2-enoyl-ACP + proton + Nicotinamide adenine dinucleotide phosphate - reduced => 12-methyl-tridecanoyl-ACP + Nicotinamide adenine dinucleotide phosphate  (cytoplasm)
   Genes: MI1_RS04180
   MetaNetX MNXR27702

61. 12-methyl-tridecanoyl-ACPmalonyl-[acyl-carrier-protein] C-acyltransferase (decarboxylating), EC 2.3.1.41
   12-methyl-tridecanoyl-ACP + proton + Malonyl-[acyl-carrier protein] => 14-methyl-3-oxo-pentadecanoyl-ACP + acyl carrier protein + Carbon dioxide  (cytoplasm)
   Genes: MI1_RS01485 and (MI1_RS01530 or MI1_RS01460)
   MetaNetX MNXR47573

62. 14-methyl-3-oxo-pentadecanoyl-ACPNADP+ oxidoreductase, EC 1.1.1.100
   14-methyl-3-oxo-pentadecanoyl-ACP + proton + Nicotinamide adenine dinucleotide phosphate - reduced <=> 14-methyl-3-hydroxy-pentadecanoyl-ACP + Nicotinamide adenine dinucleotide phosphate  (cytoplasm)
   Genes: MI1_RS04575 or MI1_RS01480
   MetaNetX MNXR27704

63. enoyl-[acyl-carrier-protein] reductase (NADPH) (n-C14:0), EC 1.3.1.10
   proton + Nicotinamide adenine dinucleotide phosphate - reduced + trans-Tetradec-2-enoyl-[acyl-carrier protein] => Myristoyl-ACP (n-C14:0ACP) + Nicotinamide adenine dinucleotide phosphate  (cytoplasm)
   Genes: MI1_RS04180
   MetaNetX MNXR68774

64. 3-oxoacyl-[acyl-carrier-protein] synthase (n-C16:0), EC 2.3.1.41
   proton + Malonyl-[acyl-carrier protein] + Myristoyl-ACP (n-C14:0ACP) => 3-Oxohexadecanoyl-[acyl-carrier protein] + acyl carrier protein + Carbon dioxide  (cytoplasm)
   Genes: (MI1_RS01460 or MI1_RS01530) and MI1_RS01485
   MetaNetX MNXR81383

65. 3-oxoacyl-[acyl-carrier-protein] reductase (n-C16:0), EC 1.1.1.100
   3-Oxohexadecanoyl-[acyl-carrier protein] + proton + Nicotinamide adenine dinucleotide phosphate - reduced <=> R-3-hydroxypalmitoyl-[acyl-carrier protein] + Nicotinamide adenine dinucleotide phosphate  (cytoplasm)
   Genes: MI1_RS01480 or MI1_RS04575
   MetaNetX MNXR68186

66. 14mtpentdec2eACP[c][e]:nad[c]P+ oxidoreductase (A-specific), EC 1.3.1.10
   14-methyl-trans-pentadec-2-enoyl-ACP + proton + Nicotinamide adenine dinucleotide phosphate - reduced => 14-methyl-pentadecanoyl-ACP + Nicotinamide adenine dinucleotide phosphate  (cytoplasm)
   Genes: MI1_RS04180
   MetaNetX MNXR27706

67. enoyl-[acyl-carrier-protein] reductase (NADPH) (n-C16:0), EC 1.3.1.10
   proton + Nicotinamide adenine dinucleotide phosphate - reduced + trans-Hexadec-2-enoyl-[acyl-carrier protein] => Nicotinamide adenine dinucleotide phosphate + Palmitoyl-ACP (n-C16:0ACP)  (cytoplasm)
   Genes: MI1_RS04180
   MetaNetX MNXR74373

68. 3-oxoacyl-[acyl-carrier-protein] synthase (n-C18:0), EC 2.3.1.41
   proton + Malonyl-[acyl-carrier protein] + Palmitoyl-ACP (n-C16:0ACP) => 3-Oxooctadecanoyl-[acyl-carrier protein] + acyl carrier protein + Carbon dioxide  (cytoplasm)
   Genes: (MI1_RS01530 or MI1_RS01460) and MI1_RS01485
   MetaNetX MNXR79893

69. 3-oxoacyl-[acyl-carrier-protein] reductase (n-C18:0), EC 1.1.1.100
   3-Oxooctadecanoyl-[acyl-carrier protein] + proton + Nicotinamide adenine dinucleotide phosphate - reduced <=> (R)-3-Hydroxyoctadecanoyl-[acyl-carrier protein] + Nicotinamide adenine dinucleotide phosphate  (cytoplasm)
   Genes: MI1_RS01480 or MI1_RS04575
   MetaNetX MNXR27735

70. enoyl-[acyl-carrier-protein] reductase (NADPH) (n-C18:0), EC 1.3.1.10
   proton + Nicotinamide adenine dinucleotide phosphate - reduced + trans-octadec-2-enoyl-[acyl-carrier protein] => Nicotinamide adenine dinucleotide phosphate + Octadecanoyl-ACP (n-C18:0ACP)  (cytoplasm)
   Genes: MI1_RS04180
   MetaNetX MNXR27737

71. enoyl-[acyl-carrier-protein] reductase (NADPH) (n-C4:0), EC 1.3.1.10
   But-2-enoyl-[acyl-carrier protein] + proton + Nicotinamide adenine dinucleotide phosphate - reduced => Butyryl-ACP (n-C4:0ACP) + Nicotinamide adenine dinucleotide phosphate  (cytoplasm)
   Genes: MI1_RS04180
   MetaNetX MNXR1844

72. 3-oxoacyl-[acyl-carrier-protein] synthase (n-C6:0), EC 2.3.1.41
   Butyryl-ACP (n-C4:0ACP) + proton + Malonyl-[acyl-carrier protein] => 3-Oxohexanoyl-[acyl-carrier protein] + acyl carrier protein + Carbon dioxide  (cytoplasm)
   Genes: (MI1_RS01530 or MI1_RS01460) and MI1_RS01485
   MetaNetX MNXR81385

73. 3-oxoacyl-[acyl-carrier-protein] reductase (n-C6:0), EC 1.1.1.100
   3-Oxohexanoyl-[acyl-carrier protein] + proton + Nicotinamide adenine dinucleotide phosphate - reduced <=> (R)-3-Hydroxyhexanoyl-[acyl-carrier protein] + Nicotinamide adenine dinucleotide phosphate  (cytoplasm)
   Genes: MI1_RS01480 or MI1_RS04575
   MetaNetX MNXR68190

74. 4mtpent2eACP[c][e]:nad[c]P+ oxidoreductase (A-specific), EC 1.3.1.10
   4-methyl-trans-pent-2-enoyl-ACP + proton + Nicotinamide adenine dinucleotide phosphate - reduced => 4-methyl-pentanoyl-ACP + Nicotinamide adenine dinucleotide phosphate  (cytoplasm)
   Genes: MI1_RS04180
   MetaNetX MNXR27686

75. 4-methyl-pentanoyl-ACPmalonyl-[acyl-carrier-protein] C-acyltransferase (decarboxylating), EC 2.3.1.41
   4-methyl-pentanoyl-ACP + proton + Malonyl-[acyl-carrier protein] => 6-methyl-3-oxo-heptanoyl-ACP + acyl carrier protein + Carbon dioxide  (cytoplasm)
   Genes: MI1_RS01485 and (MI1_RS01460 or MI1_RS01530)
   MetaNetX MNXR47569

76. 6-methyl-3-oxo-heptanoyl-ACPNADP+ oxidoreductase, EC 1.1.1.100
   6-methyl-3-oxo-heptanoyl-ACP + proton + Nicotinamide adenine dinucleotide phosphate - reduced <=> 6-methyl-3-hydroxy-heptanoyl-ACP + Nicotinamide adenine dinucleotide phosphate  (cytoplasm)
   Genes: MI1_RS01480 or MI1_RS04575
   MetaNetX MNXR27688

77. enoyl-[acyl-carrier-protein] reductase (NADPH) (n-C6:0), EC 1.3.1.10
   proton + Nicotinamide adenine dinucleotide phosphate - reduced + trans-Hex-2-enoyl-[acyl-carrier protein] => Hexanoyl-ACP (n-C6:0ACP) + Nicotinamide adenine dinucleotide phosphate  (cytoplasm)
   Genes: MI1_RS04180
   MetaNetX MNXR68781

78. 3-oxoacyl-[acyl-carrier-protein] synthase (n-C8:0), EC 2.3.1.41
   proton + Hexanoyl-ACP (n-C6:0ACP) + Malonyl-[acyl-carrier protein] => 3-Oxooctanoyl-[acyl-carrier protein] + acyl carrier protein + Carbon dioxide  (cytoplasm)
   Genes: MI1_RS01485 and (MI1_RS01530 or MI1_RS01460)
   MetaNetX MNXR81386

79. 3-oxoacyl-[acyl-carrier-protein] reductase (n-C8:0), EC 1.1.1.100
   3-Oxooctanoyl-[acyl-carrier protein] + proton + Nicotinamide adenine dinucleotide phosphate - reduced <=> (R)-3-Hydroxyoctanoyl-[acyl-carrier protein] + Nicotinamide adenine dinucleotide phosphate  (cytoplasm)
   Genes: MI1_RS04575 or MI1_RS01480
   MetaNetX MNXR68191

80. 6mthept2eACP[c][e]:nad[c]P+ oxidoreductase (A-specific), EC 1.3.1.10
   6-methyl-trans-hept-2-enoyl-ACP + proton + Nicotinamide adenine dinucleotide phosphate - reduced => 6-methyl-heptanoyl-ACP + Nicotinamide adenine dinucleotide phosphate  (cytoplasm)
   Genes: MI1_RS04180
   MetaNetX MNXR27690

81. 6-methyl-heptanoyl-ACPmalonyl-[acyl-carrier-protein] C-acyltransferase (decarboxylating), EC 2.3.1.41
   6-methyl-heptanoyl-ACP + proton + Malonyl-[acyl-carrier protein] => 8-methyl-3-oxo-nonanoyl-ACP + acyl carrier protein + Carbon dioxide  (cytoplasm)
   Genes: (MI1_RS01530 or MI1_RS01460) and MI1_RS01485
   MetaNetX MNXR47570

82. 8-methyl-3-oxo-nonanoyl-ACPNADP+ oxidoreductase, EC 1.1.1.100
   8-methyl-3-oxo-nonanoyl-ACP + proton + Nicotinamide adenine dinucleotide phosphate - reduced <=> 8-methyl-3-hydroxy-nonanoyl-ACP + Nicotinamide adenine dinucleotide phosphate  (cytoplasm)
   Genes: MI1_RS01480 or MI1_RS04575
   MetaNetX MNXR27692

83. enoyl-[acyl-carrier-protein] reductase (NADPH) (n-C8:0), EC 1.3.1.10
   proton + Nicotinamide adenine dinucleotide phosphate - reduced + trans-Oct-2-enoyl-[acyl-carrier protein] => Nicotinamide adenine dinucleotide phosphate + Octanoyl-ACP (n-C8:0ACP)  (cytoplasm)
   Genes: MI1_RS04180
   MetaNetX MNXR68783

84. 3-oxoacyl-[acyl-carrier-protein] synthase (n-C10:0), EC 2.3.1.41
   proton + Malonyl-[acyl-carrier protein] + Octanoyl-ACP (n-C8:0ACP) => 3-Oxodecanoyl-[acyl-carrier protein] + acyl carrier protein + Carbon dioxide  (cytoplasm)
   Genes: (MI1_RS01460 or MI1_RS01530) and MI1_RS01485
   MetaNetX MNXR81380

85. 3-oxoacyl-[acyl-carrier-protein] reductase (n-C10:0), EC 1.1.1.100
   3-Oxodecanoyl-[acyl-carrier protein] + proton + Nicotinamide adenine dinucleotide phosphate - reduced <=> (R)-3-Hydroxydecanoyl-[acyl-carrier protein] + Nicotinamide adenine dinucleotide phosphate  (cytoplasm)
   Genes: MI1_RS04575 or MI1_RS01480
   MetaNetX MNXR68183

86. 8mtnon2eACP[c][e]:nad[c]P+ oxidoreductase (A-specific), EC 1.3.1.10
   8-methyl-trans-non-2-enoyl-ACP + proton + Nicotinamide adenine dinucleotide phosphate - reduced => 8-methyl-nonanoyl-ACP + Nicotinamide adenine dinucleotide phosphate  (cytoplasm)
   Genes: MI1_RS04180
   MetaNetX MNXR27694

87. 8-methyl-nonanoyl-ACPmalonyl-[acyl-carrier-protein] C-acyltransferase (decarboxylating), EC 2.3.1.41
   8-methyl-nonanoyl-ACP + proton + Malonyl-[acyl-carrier protein] => 10-methyl-3-oxo-undecanoyl-ACP + acyl carrier protein + Carbon dioxide  (cytoplasm)
   Genes: (MI1_RS01530 or MI1_RS01460) and MI1_RS01485
   MetaNetX MNXR47571

88. 10-methyl-3-oxo-undecanoyl-ACPNADP+ oxidoreductase, EC 1.1.1.100
   10-methyl-3-oxo-undecanoyl-ACP + proton + Nicotinamide adenine dinucleotide phosphate - reduced <=> 10-methyl-3-hydroxy-undecanoyl-ACP + Nicotinamide adenine dinucleotide phosphate  (cytoplasm)
   Genes: MI1_RS01480 or MI1_RS04575
   MetaNetX MNXR27696

89. beta-ketoacyl-ACP synthase, EC 2.3.1.41
   Acetyl-ACP + proton + Malonyl-[acyl-carrier protein] => acyl carrier protein + Acetoacetyl-ACP + Carbon dioxide  (cytoplasm)
   Genes: MI1_RS01485 and (MI1_RS01460 or MI1_RS01530)
   MetaNetX MNXR83172

90. 3-oxoacyl-[acyl-carrier-protein] reductase (n-C4:0), EC 1.1.1.100
   Acetoacetyl-ACP + proton + Nicotinamide adenine dinucleotide phosphate - reduced <=> (3R)-3-Hydroxyacyl-[acyl-carrier protein] + Nicotinamide adenine dinucleotide phosphate  (cytoplasm)
   Genes: MI1_RS01480 or MI1_RS04575
   MetaNetX MNXR74285

91. Fatty acid biosynthesis (n-C18:0)
   Acetoacetyl-ACP + 23 proton + 7 Malonyl-[acyl-carrier protein] + 16 Nicotinamide adenine dinucleotide phosphate - reduced => 7 acyl carrier protein + 7 Carbon dioxide + 8 Water + 16 Nicotinamide adenine dinucleotide phosphate + Octadecanoyl-ACP (n-C18:0ACP)  (cytoplasm)

Subsystem: Fatty acid synthesis